Pseudomonas aeruginosa NCGM2 S1 (Bhagyasri20/ScRNA_seq): Glutathione metabolism
Organism: Pseudomonas aeruginosa
5 reactions and 7 genes.
The model file names no subsystems; reactions are grouped by the subsystem or pathway that their identifiers have in BiGG, VMH, KEGG or MetaCyc, so a group may be only a fragment of its pathway.

1. (5-Glutamyl)-peptide:amino-acid 5-glutamyltransferase (5GLUP5T1)
   L-glutamate + L-3-Cyanoalanine <=> H2O + Gamma-Glutamyl-beta-cyanoalanine  (cytosol)
   Genes: 1089456.5.peg.2207 or 1089456.5.peg.5821 or 1089456.5.peg.175
   KEGG R03970; MetaNetX MNXR105361

2. (5-Glutamyl)-peptide:amino-acid 5-glutamyltransferase (5GLUP5T2)
   L-glutamate + H+ + L-3-Cyanoalanine => CO2 + H2O + Gamma-Glutamyl-3-aminopropiononitrile  (cytosol)
   Genes: 1089456.5.peg.2207 or 1089456.5.peg.5821 or 1089456.5.peg.175
   MetaNetX MNXR105362

3. Gamma-glutamyltransferase (GGTA)
   L-cysteinylglycine + L-glutamate + H+ => Reduced glutathione + H2O  (cytosol)
   Genes: 1089456.5.peg.2207 or 1089456.5.peg.5821 or 1089456.5.peg.175
   Rhea 28807, 28808; KEGG R00494; MetaNetX MNXR100136

4. Glutathione Peroxidase (GTHP)
   2 Reduced glutathione + Hydrogen peroxide => Oxidized glutathione + 2 H2O  (cytosol)
   Genes: 1089456.5.peg.2152 or 1089456.5.peg.3923 or 1089456.5.peg.1599
   Rhea 16833, 16834; KEGG R00274; MetaNetX MNXR100446

5. Glutathione disulfide reductase (GTHRD)
   2 Reduced glutathione + NADP+ <=> Oxidized glutathione + H+ + NADPH  (cytosol)
   Genes: 1089456.5.peg.2978
   Rhea 11740, 11741; KEGG R00115; MetaNetX MNXR100098